AGORA2 Salmonella enterica subsp enterica serovar Heidelberg str B182: Glycerophospholipid metabolism (part 2 of 2)
Organism: Salmonella enterica subsp enterica serovar Heidelberg str B182
203 reactions and 64 genes.

reaction | equation | compartment | EC | gene rule | PMID
isotetradecanoyl-glycerol-3-phosphate O-acyltransferase | Glycerol 3-phosphate + H+ + fa1coa,Iso-C14:0 CoA Isotetradecanoyl-CoA → 1-isotetradecanoyl-sn-glycerol 3-phosphate (12-methyl-tridecanoyl, iso-C14) + CoA | cytosol | 2.3.1.15 | (WP_001272784.1 or SU5_RS01735) or (SU5_RS09735 and SU5_RS19640) | -
isotetradecanoyl-1-acylglycerol-3-phosphate O-acyltransferase | 1-isotetradecanoyl-sn-glycerol 3-phosphate (12-methyl-tridecanoyl, iso-C14) + fa1coa,Iso-C14:0 CoA Isotetradecanoyl-CoA → CoA + H+ + 1,2-diisotetradecanoyl-sn-glycerol 3-phosphate (12-methyl-tridecanoyl, iso-C14) | cytosol | 2.3.1.51 | SU5_RS19470 | -
isotetradecanoyl-phosphatidate cytidylyltransferase | CTP + H+ + 1,2-diisotetradecanoyl-sn-glycerol 3-phosphate (12-methyl-tridecanoyl, iso-C14) → CDP-1,2-diisotetradecanoylglycerol (12-methyl-tridecanoyl, iso-C14) + Diphosphate | cytosol | 2.7.7.41 | SU5_RS04685 or WP_000922422.1 | -
isotetradecanoyl-CDPdiacylglycerolsn-glycerol-3-phosphate 3-phosphatidyltransferase | CDP-1,2-diisotetradecanoylglycerol (12-methyl-tridecanoyl, iso-C14) + Glycerol 3-phosphate → CMP + H+ + Phosphatidylglycerophosphate (12-methyltridecanoyl, iso-C14) | cytosol | 2.7.8.5 | SU5_RS13565 or WP_001160192.1 | -
isotetradecanoyl-Phosphatidylglycerophosphate phosphohydrolase | H2O + Phosphatidylglycerophosphate (12-methyltridecanoyl, iso-C14) → Phosphatidylglycerol (12-methyltridecanoyl, iso-C14) + phosphate | cytosol | 3.1.3.27 | (WP_000154063.1 or SU5_RS05980) or (WP_000948651.1 or SU5_RS12395) | -
isotetradecanoyl-CDPdiacylglycerol-serine O-phosphatidyltransferase | CDP-1,2-diisotetradecanoylglycerol (12-methyl-tridecanoyl, iso-C14) + L-serine → CMP + H+ + Phosphatidylserine (12-methyl-tridecanoyl, iso-C14) | cytosol | 2.7.8.8 | SU5_RS16945 | -
isotetradecanoyl-phosphatidylserine decarboxylase | H+ + Phosphatidylserine (12-methyl-tridecanoyl, iso-C14) → CO2 + Phosphatidylethanolamine (12-methyl-tridecanoyl, iso-C14) | cytosol | 4.1.1.65 | SU5_RS02330 | -
isopentadecanoyl-glycerol-3-phosphate O-acyltransferase | Glycerol 3-phosphate + H+ + fa3coa,Iso-C15:0 CoA Isopentadecanoyl-CoA → 1-isopentadecanoyl-sn-glycerol 3-phosphate (13-methyl-tetradecanoyl, iso-C15) + CoA | cytosol | 2.3.1.15 | (SU5_RS01735 or WP_001272784.1) or (SU5_RS09735 and SU5_RS19640) | -
isopentadecanoyl-1-acylglycerol-3-phosphate O-acyltransferase | 1-isopentadecanoyl-sn-glycerol 3-phosphate (13-methyl-tetradecanoyl, iso-C15) + fa3coa,Iso-C15:0 CoA Isopentadecanoyl-CoA → CoA + H+ + 1,2-diisopentadecanoyl-sn-glycerol 3-phosphate (13-methyl-tetradecanoyl, iso-C15) | cytosol | 2.3.1.51 | SU5_RS19470 | -
isopentadecanoyl-phosphatidate cytidylyltransferase | CTP + H+ + 1,2-diisopentadecanoyl-sn-glycerol 3-phosphate (13-methyl-tetradecanoyl, iso-C15) → CDP-1,2-diisopentadecanoylglycerol (13-methyl-tetradecanoyl, iso-C15) + Diphosphate | cytosol | 2.7.7.41 | WP_000922422.1 or SU5_RS04685 | -
isopentadecanoyl-CDPdiacylglycerolsn-glycerol-3-phosphate 3-phosphatidyltransferase | CDP-1,2-diisopentadecanoylglycerol (13-methyl-tetradecanoyl, iso-C15) + Glycerol 3-phosphate → CMP + H+ + Phosphatidylglycerophosphate (13-methyltetradecanoyl, iso-C15) | cytosol | 2.7.8.5 | WP_001160192.1 or SU5_RS13565 | -
isopentadecanoyl-Phosphatidylglycerophosphate phosphohydrolase | H2O + Phosphatidylglycerophosphate (13-methyltetradecanoyl, iso-C15) → Phosphatidylglycerol (13-methyltetradecanoyl, iso-C15) + phosphate | cytosol | 3.1.3.27 | (WP_000154063.1 or SU5_RS05980) or (WP_000948651.1 or SU5_RS12395) | -
isopentadecanoyl-CDPdiacylglycerol-serine O-phosphatidyltransferase | CDP-1,2-diisopentadecanoylglycerol (13-methyl-tetradecanoyl, iso-C15) + L-serine → CMP + H+ + Phosphatidylserine (13-methyl-tetradecanoyl, iso-C15) | cytosol | 2.7.8.8 | SU5_RS16945 | -
isopentadecanoyl-phosphatidylserine decarboxylase | H+ + Phosphatidylserine (13-methyl-tetradecanoyl, iso-C15) → CO2 + Phosphatidylethanolamine (13-methyl-tetradecanoyl, iso-C15) | cytosol | 4.1.1.65 | SU5_RS02330 | -
isohexadecanoyl-glycerol-3-phosphate O-acyltransferase | Glycerol 3-phosphate + H+ + fa6coa,Iso-C16:0 CoA Isohexadecanoyl-CoA → 1-isohexadecanoyl-sn-glycerol 3-phosphate (14-methyl-pentadecanoyl, iso-C16) + CoA | cytosol | 2.3.1.15 | (SU5_RS01735 or WP_001272784.1) or (SU5_RS09735 and SU5_RS19640) | -
isohexadecanoyl-1-acylglycerol-3-phosphate O-acyltransferase | 1-isohexadecanoyl-sn-glycerol 3-phosphate (14-methyl-pentadecanoyl, iso-C16) + fa6coa,Iso-C16:0 CoA Isohexadecanoyl-CoA → CoA + H+ + 1,2-diisohexadecanoyl-sn-glycerol 3-phosphate (14-methyl-pentadecanoyl, iso-C16) | cytosol | 2.3.1.51 | SU5_RS19470 | -
isohexadecanoyl-phosphatidate cytidylyltransferase | CTP + H+ + 1,2-diisohexadecanoyl-sn-glycerol 3-phosphate (14-methyl-pentadecanoyl, iso-C16) → CDP-1,2-diisohexadecanoylglycerol (14-methyl-pentadecanoyl, iso-C16) + Diphosphate | cytosol | 2.7.7.41 | SU5_RS04685 or WP_000922422.1 | -
isohexadecanoyl-CDPdiacylglycerolsn-glycerol-3-phosphate 3-phosphatidyltransferase | CDP-1,2-diisohexadecanoylglycerol (14-methyl-pentadecanoyl, iso-C16) + Glycerol 3-phosphate → CMP + H+ + Phosphatidylglycerophosphate (14-methylpentadecanoyl, iso-C16) | cytosol | 2.7.8.5 | WP_001160192.1 or SU5_RS13565 | -
isohexadecanoyl-Phosphatidylglycerophosphate phosphohydrolase | H2O + Phosphatidylglycerophosphate (14-methylpentadecanoyl, iso-C16) → Phosphatidylglycerol (14-methylpentadecanoyl, iso-C16) + phosphate | cytosol | 3.1.3.27 | (WP_000154063.1 or SU5_RS05980) or (SU5_RS12395 or WP_000948651.1) | -
isohexadecanoyl-CDPdiacylglycerol-serine O-phosphatidyltransferase | CDP-1,2-diisohexadecanoylglycerol (14-methyl-pentadecanoyl, iso-C16) + L-serine → CMP + H+ + Phosphatidylserine (14-methyl-pentadecanoyl, iso-C16) | cytosol | 2.7.8.8 | SU5_RS16945 | -
isohexadecanoyl-phosphatidylserine decarboxylase | H+ + Phosphatidylserine (14-methyl-pentadecanoyl, iso-C16) → CO2 + Phosphatidylethanolamine (14-methyl-pentadecanoyl, iso-C16) | cytosol | 4.1.1.65 | SU5_RS02330 | -
isoheptadecanoyl-glycerol-3-phosphate O-acyltransferase | Glycerol 3-phosphate + fa11coa, Iso-C17:0 CoA Isoheptadecanoyl-CoA → 1-isoheptadecanoyl-sn-glycerol 3-phosphate (15-methyl-hexadecanoyl, iso-C17) + CoA | cytosol | 2.3.1.15 | (SU5_RS01735 or WP_001272784.1) or (SU5_RS09735 and SU5_RS19640) | -
isoheptadecanoyl-1-acylglycerol-3-phosphate O-acyltransferase | 1-isoheptadecanoyl-sn-glycerol 3-phosphate (15-methyl-hexadecanoyl, iso-C17) + fa11coa, Iso-C17:0 CoA Isoheptadecanoyl-CoA → CoA + 1,2-diisoheptadecanoyl-sn-glycerol 3-phosphate (15-methyl-hexadecanoyl, iso-C17) | cytosol | 2.3.1.51 | SU5_RS19470 | -
isoheptadecanoyl-phosphatidate cytidylyltransferase | CTP + H+ + 1,2-diisoheptadecanoyl-sn-glycerol 3-phosphate (15-methyl-hexadecanoyl, iso-C17) → CDP-1,2-diisoheptadecanoylglycerol (15-methyl-hexadecanoyl, iso-C17) + Diphosphate | cytosol | 2.7.7.41 | WP_000922422.1 or SU5_RS04685 | -
isoheptadecanoyl-CDPdiacylglycerolsn-glycerol-3-phosphate 3-phosphatidyltransferase | CDP-1,2-diisoheptadecanoylglycerol (15-methyl-hexadecanoyl, iso-C17) + Glycerol 3-phosphate → CMP + H+ + Phosphatidylglycerophosphate (15-methyl-hexadecanoyl, iso-C17) | cytosol | 2.7.8.5 | SU5_RS13565 or WP_001160192.1 | -
isoheptadecanoyl-Phosphatidylglycerophosphate phosphohydrolase | H2O + Phosphatidylglycerophosphate (15-methyl-hexadecanoyl, iso-C17) → Phosphatidylglycerol (15-methyl-hexadecanoyl, iso-C17) + phosphate | cytosol | 3.1.3.27 | (WP_000154063.1 or SU5_RS05980) or (WP_000948651.1 or SU5_RS12395) | -
isoheptadecanoyl-CDPdiacylglycerol-serine O-phosphatidyltransferase | CDP-1,2-diisoheptadecanoylglycerol (15-methyl-hexadecanoyl, iso-C17) + L-serine → CMP + H+ + Phosphatidylserine (15-methyl-hexadecanoyl, iso-C17) | cytosol | 2.7.8.8 | SU5_RS16945 | -
isoheptadecanoyl-phosphatidylserine decarboxylase | H+ + Phosphatidylserine (15-methyl-hexadecanoyl, iso-C17) → CO2 + Phosphatidylethanolamine (15-methyl-hexadecanoyl, iso-C17) | cytosol | 4.1.1.65 | SU5_RS02330 | -
Glycerol-3-Phosphate Dehydrogenase (NAD) | Glycerol 3-phosphate + NAD+ ⇌ Dihydroxyacetone phosphate + H+ + NADH | cytosol | 1.1.1.94 | SU5_RS22070 or SU5_RS22070 | -
Alkaline Phosphatase | Dihydroxyacetone phosphate + H2O → glycerone + phosphate | cytosol | 3.1.3.1 | WP_000217908.1 or WP_000985539.1 | -
Acyl-CoA:glycerone-phosphate O-acyltransferase | Acyl coenzyme A + Dihydroxyacetone phosphate ⇌ 1-acylglycerone 3-phosphate(2-) + CoA + H+ | cytosol | - | SU5_RS01460 or WP_001122767.1 | -
glycerol-3-phosphate dehydrogenase (NADP) | Glycerol 3-phosphate + NADP+ → Dihydroxyacetone phosphate + H+ + NADPH | cytosol | 1.1.1.94 | SU5_RS22070 or SU5_RS22070 | -
glycerol-3-phosphate dehydrogenase (ubiquinone-8) | Glycerol 3-phosphate + Ubiquinone-8 → Dihydroxyacetone phosphate + Ubiquinol-8 | cytosol | 1.1.99.5 | WP_000448179.1 | -
glycerol-3-phosphate dehydrogenase (menaquinone-8) | Glycerol 3-phosphate + Menaquinone 8 → Dihydroxyacetone phosphate + Menaquinol 8 | cytosol | 1.1.99.5 | SU5_RS21195 or ((WP_000667146.1 or SU5_RS15290) and SU5_RS15285) | -
glycerol-3-phosphate dehydrogenase (demethylmenaquinone-8) | 2-Demethylmenaquinone 8 + Glycerol 3-phosphate → 2-Demethylmenaquinol 8 + Dihydroxyacetone phosphate | cytosol | 1.1.99.5 | SU5_RS21195 or ((SU5_RS15290 or WP_000667146.1) and SU5_RS15285) | -
glycerol 3 phosphate dehydrogenase FAD irreversible | FAD + Glycerol 3-phosphate → Dihydroxyacetone phosphate + FADH2 | cytosol | - | (WP_000667146.1 or SU5_RS15290) or SU5_RS21195 or SU5_RS15285 or WP_000448179.1 | -
Phosphatidylserine syntase (n-C14:0) | CDP-1,2-ditetradecanoylglycerol + L-serine → CMP + H+ + phosphatidylserine (ditetradecanoyl, n-C14:0) | cytosol | 2.7.8.8 | SU5_RS16945 | -
Phosphatidylserine decarboxylase (n-C14:0) | H+ + phosphatidylserine (ditetradecanoyl, n-C14:0) → CO2 + phosphatidylethanolamine (ditetradecanoyl, n-C14:0) | cytosol | 4.1.1.65 | SU5_RS02330 | -
N-Acyl-L-amino-acid amidohydrolase | N-Acyl-L-amino acid + H2O ⇌ R total + H+ + L-2-Amino acid | cytosol | - | WP_001277825.1 | -
6-carboxyhexanoate-CoA ligase | ATP + CoA + Pimelate → AMP + Pimeloyl-CoA + Diphosphate | cytosol | 6.2.1.14 | - | -
diacylglycerol kinase (n-C12:0) | 1,2-Diacyl-sn-glycerol (didodecanoyl, n-C12:0) + ATP → ADP + H+ + 1,2-didodecanoyl-sn-glycerol 3-phosphate | cytosol | 2.7.1.107 | WP_000002900.1 or SU5_RS01740 | -
diacylglycerol kinase (n-C14:0) | 1,2-Diacyl-sn-glycerol (ditetradecanoyl, n-C14:0) + ATP → ADP + H+ + 1,2-ditetradecanoyl-sn-glycerol 3-phosphate | cytosol | 2.7.1.107 | SU5_RS01740 or WP_000002900.1 | -
diacylglycerol kinase (n-C14:1) | 1,2-Diacyl-sn-glycerol (ditetradec-7-enoyl, n-C14:1) + ATP → ADP + H+ + 1,2-ditetradec-7-enoyl-sn-glycerol 3-phosphate | cytosol | 2.7.1.107 | SU5_RS01740 or WP_000002900.1 | -
diacylglycerol kinase (n-C16:0) | 1,2-Diacyl-sn-glycerol (dihexadecanoyl, n-C16:0) + ATP → ADP + H+ + 1,2-dihexadecanoyl-sn-glycerol 3-phosphate | cytosol | 2.7.1.107 | WP_000002900.1 or SU5_RS01740 | -
diacylglycerol kinase (n-C16:1) | 1,2-Diacyl-sn-glycerol (dihexadec-9-enoyl, n-C16:1) + ATP → ADP + H+ + 1,2-dihexadec-9-enoyl-sn-glycerol 3-phosphate | cytosol | 2.7.1.107 | WP_000002900.1 or SU5_RS01740 | -
diacylglycerol kinase (n-C18:0) | 1,2-Diacyl-sn-glycerol (dioctadecanoyl, n-C18:0) + ATP → ADP + H+ + 1,2-dioctadecanoyl-sn-glycerol 3-phosphate | cytosol | 2.7.1.107 | WP_000002900.1 or SU5_RS01740 | -
diacylglycerol kinase (n-C18:1) | 1,2-Diacyl-sn-glycerol (dioctadec-11-enoyl, n-C18:1) + ATP → ADP + H+ + 1,2-dioctadec-11-enoyl-sn-glycerol 3-phosphate | cytosol | 2.7.1.107 | WP_000002900.1 or SU5_RS01740 | -
Ethanolamine-Phosphate Cytidylyltransferase | (2-Aminoethyl)phosphonate + CTP + H+ → CMP-2-aminoethylphosphonate + Diphosphate | cytosol | 2.7.7.14 | SU5_RS07100 | -
Glycerophosphodiester Phosphodiesterase (Glycerophosphocholine) | sn-Glycero-3-phosphocholine + H2O → Choline + Glycerol 3-phosphate + H+ | cytosol | 3.1.4.2, 3.1.4.46 | (WP_000858952.1 or WP_000073543.1 or SU5_RS21325) or SU5_RS15275 | -
Choline dehydrogenase (NADP) | Choline + NADP+ ⇌ betaine aldehyde + H+ + NADPH | cytosol | - | SU5_RS12585 or WP_000152574.1 or SU5_RS02925 or WP_000864920.1 or SU5_RS11665 | -
Phosphatidylcholine:Sterol O-Acyltransferase | cholesterol + Phosphatidylcholine → lysophosphatidylcholine + cholesterol ester | cytosol | 2.3.1.43 | WP_000118955.1 or SU5_RS07860 | -
Lysolecithin 2,3-acylmutase | 2-Acyl-Sn-Glycero-3-Phosphocholine ⇌ lysophosphatidylcholine | cytosol | - | WP_000071169.1 or SU5_RS20035 | -
anteisoheptadecanoyl-Diacylglycerol kinase | 1,2-Dianteisoheptadecanoyl-sn-glycerol + ATP → ADP + H+ + 1,2-dianteisoheptadecanoyl-sn-glycerol 3-phosphate (14-methyl-hexadecanoyl, anteiso-C17) | cytosol | 2.7.1.107 | WP_000002900.1 or SU5_RS01740 | -
anteisopentadecanoyl-Diacylglycerol kinase | 1,2-Dianteisopentadecanoyl-sn-glycerol + ATP → ADP + H+ + 1,2-dianteisopentadecanoyl-sn-glycerol 3-phosphate (12-methyl-tetradecanoyl, anteiso-C15) | cytosol | 2.7.1.107 | WP_000002900.1 or SU5_RS01740 | -
isoheptadecanoyl-Diacylglycerol kinase | 1,2-Diisoheptadecanoyl-sn-glycerol + ATP → ADP + H+ + 1,2-diisoheptadecanoyl-sn-glycerol 3-phosphate (15-methyl-hexadecanoyl, iso-C17) | cytosol | 2.7.1.107 | SU5_RS01740 or WP_000002900.1 | -
isohexadecanoyl-Diacylglycerol kinase | 1,2-Diisohexadecanoyl-sn-glycerol + ATP → ADP + H+ + 1,2-diisohexadecanoyl-sn-glycerol 3-phosphate (14-methyl-pentadecanoyl, iso-C16) | cytosol | 2.7.1.107 | WP_000002900.1 or SU5_RS01740 | -
isopentadecanoyl-Diacylglycerol kinase | 1,2-Diisopentadecanoyl-sn-glycerol + ATP → ADP + H+ + 1,2-diisopentadecanoyl-sn-glycerol 3-phosphate (13-methyl-tetradecanoyl, iso-C15) | cytosol | 2.7.1.107 | WP_000002900.1 or SU5_RS01740 | -
isotetradecanoyl-Diacylglycerol kinase | 1,2-Diisotetradecanoyl-sn-glycerol + ATP → ADP + H+ + 1,2-diisotetradecanoyl-sn-glycerol 3-phosphate (12-methyl-tridecanoyl, iso-C14) | cytosol | 2.7.1.107 | WP_000002900.1 or SU5_RS01740 | -
Lysophospholipase L1 (2-acylglycerophosphoethanolamine, n-C12:0) | 1-Acyl-sn-glycero-3-phosphoethanolamine (n-C12:0) + H2O → laurate + sn-Glycero-3-phosphoethanolamine + H+ | cytosol | 3.1.1.5 | SU5_RS00405 or WP_000487686.1 | -
Glycerophosphodiester phosphodiesterase (Glycerophosphoethanolamine) | sn-Glycero-3-phosphoethanolamine + H2O → Ethanolamine + Glycerol 3-phosphate + H+ | cytosol | 3.1.4.46 | (SU5_RS21325 or WP_000073543.1 or WP_000858952.1) or SU5_RS15275 | -
Lysophospholipase L1 (2-acylglycerophosphoethanolamine, n-C14:0) | 1-Acyl-sn-glycero-3-phosphoethanolamine (n-C14:0) + H2O → sn-Glycero-3-phosphoethanolamine + H+ + tetradecanoate (n-C14:0) | cytosol | 3.1.1.5 | SU5_RS00405 or WP_000487686.1 | -
Lysophospholipase L1 (2-acylglycerophosphoethanolamine, n-C14:1) | 1-Acyl-sn-glycero-3-phosphoethanolamine (n-C14:1) + H2O → sn-Glycero-3-phosphoethanolamine + H+ + tetradecenoate (n-C14:1) | cytosol | 3.1.1.5 | WP_000487686.1 or SU5_RS00405 | -
Lysophospholipase L1 (2-acylglycerophosphoethanolamine, n-C16:0) | 1-Acyl-sn-glycero-3-phosphoethanolamine (n-C16:0) + H2O → sn-Glycero-3-phosphoethanolamine + H+ + Hexadecanoate (n-C16:0) | cytosol | 3.1.1.5 | WP_000487686.1 or SU5_RS00405 | -
Lysophospholipase L1 (2-acylglycerophosphoethanolamine, n-C16:1) | 1-Acyl-sn-glycero-3-phosphoethanolamine (n-C16:1) + H2O → sn-Glycero-3-phosphoethanolamine + H+ + Hexadecenoate (n-C16:1) | cytosol | 3.1.1.5 | SU5_RS00405 or WP_000487686.1 | -
Lysophospholipase L1 (2-acylglycerophosphoethanolamine, n-C18:0) | 1-Acyl-sn-glycero-3-phosphoethanolamine (n-C18:0) + H2O → sn-Glycero-3-phosphoethanolamine + H+ + octadecanoate (n-C18:0) | cytosol | 3.1.1.5 | SU5_RS00405 or WP_000487686.1 | -
Lysophospholipase L1 (2-acylglycerophosphoethanolamine, n-C18:1) | 1-Acyl-sn-glycero-3-phosphoethanolamine (n-C18:1) + H2O → sn-Glycero-3-phosphoethanolamine + H+ + octadecenoate (n-C18:1) | cytosol | 3.1.1.5 | SU5_RS00405 or WP_000487686.1 | -
Lysophospholipase L1 (2-acylglycerophosphoglycerol, n-C12:0) | 1-Acyl-sn-glycero-3-phosphoglycerol (n-C12:0) + H2O → laurate + Glycerophosphoglycerol + H+ | cytosol | 3.1.1.5 | WP_000487686.1 or SU5_RS00405 | -
Glycerophosphodiester phosphodiesterase (Glycerophosphoglycerol) | Glycerophosphoglycerol + H2O → Glycerol 3-phosphate + Glycerol + H+ | cytosol | 3.1.4.46 | (WP_000073543.1 or WP_000858952.1 or SU5_RS21325) or SU5_RS15275 | -
Lysophospholipase L1 (2-acylglycerophosphoglycerol, n-C14:0) | 1-Acyl-sn-glycero-3-phosphoglycerol (n-C14:0) + H2O → Glycerophosphoglycerol + H+ + tetradecanoate (n-C14:0) | cytosol | 3.1.1.5 | WP_000487686.1 or SU5_RS00405 | -
Lysophospholipase L1 (2-acylglycerophosphoglycerol, n-C14:1) | 1-Acyl-sn-glycero-3-phosphoglycerol (n-C14:1) + H2O → Glycerophosphoglycerol + H+ + tetradecenoate (n-C14:1) | cytosol | 3.1.1.5 | SU5_RS00405 or WP_000487686.1 | -
Lysophospholipase L1 (2-acylglycerophosphoglycerol, n-C16:0) | 1-Acyl-sn-glycero-3-phosphoglycerol (n-C16:0) + H2O → Glycerophosphoglycerol + H+ + Hexadecanoate (n-C16:0) | cytosol | 3.1.1.5 | SU5_RS00405 or WP_000487686.1 | -
Lysophospholipase L1 (2-acylglycerophosphoglycerol, n-C16:1) | 1-Acyl-sn-glycero-3-phosphoglycerol (n-C16:1) + H2O → Glycerophosphoglycerol + H+ + Hexadecenoate (n-C16:1) | cytosol | 3.1.1.5 | WP_000487686.1 or SU5_RS00405 | -
Lysophospholipase L1 (2-acylglycerophosphoglycerol, n-C18:0) | 1-Acyl-sn-glycero-3-phosphoglycerol (n-C18:0) + H2O → Glycerophosphoglycerol + H+ + octadecanoate (n-C18:0) | cytosol | 3.1.1.5 | SU5_RS00405 or WP_000487686.1 | -
Lysophospholipase L1 (2-acylglycerophosphoglycerol, n-C18:1) | 1-Acyl-sn-glycero-3-phosphoglycerol (n-C18:1) + H2O → Glycerophosphoglycerol + H+ + octadecenoate (n-C18:1) | cytosol | 3.1.1.5 | SU5_RS00405 or WP_000487686.1 | -
Lysophospholipase L2 (2-acylglycerophosphotidate, n-C12:0) | 2-dodecanoyl-sn-glycerol 3-phosphate + H2O → laurate + Glycerol 3-phosphate + 2 H+ | cytosol | 3.1.1.5 | SU5_RS00405 or WP_000487686.1 | -
Lysophospholipase L2 (2-acylglycerophosphotidate, n-C14:0) | 2-tetradecanoyl-sn-glycerol 3-phosphate + H2O → Glycerol 3-phosphate + 2 H+ + tetradecanoate (n-C14:0) | cytosol | 3.1.1.5 | WP_000487686.1 or SU5_RS00405 | -
Lysophospholipase L2 (2-acylglycerophosphotidate, n-C14:1) | 2-tetradec-7-enoyl-sn-glycerol 3-phosphate + H2O → Glycerol 3-phosphate + 2 H+ + tetradecenoate (n-C14:1) | cytosol | 3.1.1.5 | SU5_RS00405 or WP_000487686.1 | -
Lysophospholipase L2 (2-acylglycerophosphotidate, n-C16:0) | 2-hexadecanoyl-sn-glycerol 3-phosphate + H2O → Glycerol 3-phosphate + 2 H+ + Hexadecanoate (n-C16:0) | cytosol | 3.1.1.5 | SU5_RS00405 or WP_000487686.1 | -
Lysophospholipase L2 (2-acylglycerophosphotidate, n-C16:1) | 2-hexadec-9-enoyl-sn-glycerol 3-phosphate + H2O → Glycerol 3-phosphate + 2 H+ + Hexadecenoate (n-C16:1) | cytosol | 3.1.1.5 | WP_000487686.1 or SU5_RS00405 | -
Lysophospholipase L2 (2-acylglycerophosphotidate, n-C18:0) | 2-octadecanoyl-sn-glycerol 3-phosphate + H2O → Glycerol 3-phosphate + 2 H+ + octadecanoate (n-C18:0) | cytosol | 3.1.1.5 | SU5_RS00405 or WP_000487686.1 | -
Lysophospholipase L2 (2-acylglycerophosphotidate, n-C18:1) | 2-octadec-11-enoyl-sn-glycerol 3-phosphate + H2O → Glycerol 3-phosphate + 2 H+ + octadecenoate (n-C18:1) | cytosol | 3.1.1.5 | WP_000487686.1 or SU5_RS00405 | -
Lysophospholipase L2 (2-acylglycerophosphoethanolamine, n-C12:0) | 2-Acyl-sn-glycero-3-phosphoethanolamine (n-C12:0) + H2O → laurate + sn-Glycero-3-phosphoethanolamine + H+ | cytosol | 3.1.1.5 | WP_000487686.1 or SU5_RS00405 | -
Lysophospholipase L2 (2-acylglycerophosphoethanolamine, n-C14:0) | 2-Acyl-sn-glycero-3-phosphoethanolamine (n-C14:0) + H2O → sn-Glycero-3-phosphoethanolamine + H+ + tetradecanoate (n-C14:0) | cytosol | 3.1.1.5 | SU5_RS00405 or WP_000487686.1 | -
Lysophospholipase L2 (2-acylglycerophosphoethanolamine, n-C14:1) | 2-Acyl-sn-glycero-3-phosphoethanolamine (n-C14:1) + H2O → sn-Glycero-3-phosphoethanolamine + H+ + tetradecenoate (n-C14:1) | cytosol | 3.1.1.5 | SU5_RS00405 or WP_000487686.1 | -
Lysophospholipase L2 (2-acylglycerophosphoethanolamine, n-C16:0) | 2-Acyl-sn-glycero-3-phosphoethanolamine (n-C16:0) + H2O → sn-Glycero-3-phosphoethanolamine + H+ + Hexadecanoate (n-C16:0) | cytosol | 3.1.1.5 | SU5_RS00405 or WP_000487686.1 | -
Lysophospholipase L2 (2-acylglycerophosphoethanolamine, n-C16:1) | 2-Acyl-sn-glycero-3-phosphoethanolamine (n-C16:1) + H2O → sn-Glycero-3-phosphoethanolamine + H+ + Hexadecenoate (n-C16:1) | cytosol | 3.1.1.5 | SU5_RS00405 or WP_000487686.1 | -
Lysophospholipase L2 (2-acylglycerophosphoethanolamine, n-C18:0) | 2-Acyl-sn-glycero-3-phosphoethanolamine (n-C18:0) + H2O → sn-Glycero-3-phosphoethanolamine + H+ + octadecanoate (n-C18:0) | cytosol | 3.1.1.5 | WP_000487686.1 or SU5_RS00405 | -
Lysophospholipase L2 (2-acylglycerophosphoethanolamine, n-C18:1) | 2-Acyl-sn-glycero-3-phosphoethanolamine (n-C18:1) + H2O → sn-Glycero-3-phosphoethanolamine + H+ + octadecenoate (n-C18:1) | cytosol | 3.1.1.5 | WP_000487686.1 or SU5_RS00405 | -
Lysophospholipase L2 (2-acylglycerophosphoglycerol, n-C12:0) | 2-Acyl-sn-glycero-3-phosphoglycerol (n-C12:0) + H2O → laurate + Glycerophosphoglycerol + H+ | cytosol | 3.1.1.5 | WP_000487686.1 or SU5_RS00405 | -
Lysophospholipase L2 (2-acylglycerophosphoglycerol, n-C14:0) | 2-Acyl-sn-glycero-3-phosphoglycerol (n-C14:0) + H2O → Glycerophosphoglycerol + H+ + tetradecanoate (n-C14:0) | cytosol | 3.1.1.5 | WP_000487686.1 or SU5_RS00405 | -
Lysophospholipase L2 (2-acylglycerophosphoglycerol, n-C14:1) | 2-Acyl-sn-glycero-3-phosphoglycerol (n-C14:1) + H2O → Glycerophosphoglycerol + H+ + tetradecenoate (n-C14:1) | cytosol | 3.1.1.5 | WP_000487686.1 or SU5_RS00405 | -
Lysophospholipase L2 (2-acylglycerophosphoglycerol, n-C16:0) | 2-Acyl-sn-glycero-3-phosphoglycerol (n-C16:0) + H2O → Glycerophosphoglycerol + H+ + Hexadecanoate (n-C16:0) | cytosol | 3.1.1.5 | SU5_RS00405 or WP_000487686.1 | -
Lysophospholipase L2 (2-acylglycerophosphoglycerol, n-C16:1) | 2-Acyl-sn-glycero-3-phosphoglycerol (n-C16:1) + H2O → Glycerophosphoglycerol + H+ + Hexadecenoate (n-C16:1) | cytosol | 3.1.1.5 | WP_000487686.1 or SU5_RS00405 | -
Lysophospholipase L2 (2-acylglycerophosphoglycerol, n-C18:0) | 2-Acyl-sn-glycero-3-phosphoglycerol (n-C18:0) + H2O → Glycerophosphoglycerol + H+ + octadecanoate (n-C18:0) | cytosol | 3.1.1.5 | SU5_RS00405 or WP_000487686.1 | -
Lysophospholipase L2 (2-acylglycerophosphoglycerol, n-C18:1) | 2-Acyl-sn-glycero-3-phosphoglycerol (n-C18:1) + H2O → Glycerophosphoglycerol + H+ + octadecenoate (n-C18:1) | cytosol | 3.1.1.5 | SU5_RS00405 or WP_000487686.1 | -
Serine-phosphoethanolamine ethanolaminephosphohydrolase | H2O + Serine phosphoethanolamine ⇌ O-phosphonatoethanaminium(1-) + H+ + L-serine | cytosol | - | SU5_RS19520 | -
Phosphoethanolamine Cytidyltransferase | CTP + O-phosphonatoethanaminium(1-) + H+ → CDP-ethanolamine(1-) + Diphosphate | cytosol | 2.7.7.14 | SU5_RS07100 | -
Alkyl Acylglycerol Phosphoethanolamine Transferase | 1-alkyl 2-acylglycerol + CDP-ethanolamine(1-) + H+ → 1-alkyl 2-acylglycerol 3-phosphoethanolamine + CMP + H2O | cytosol | - | SU5_RS04125 or WP_000964138.1 | -
S-Adenosyl-L-Methionine:Ethanolamine-Phosphate N-Methyltransferase | S-Adenosyl-L-methionine + O-phosphonatoethanaminium(1-) ⇌ N-methylethanolaminium phosphate(1-) + S-Adenosyl-L-homocysteine + H+ | cytosol | 2.1.1.103 | WP_000138954.1 | -
CTP:N-methylethanolamine-phosphate cytidylyltransferase | N-methylethanolaminium phosphate(1-) + CTP + H+ ⇌ CDP-N-methylethanolamine + Diphosphate | cytosol | - | WP_000741653.1 or SU5_RS18130 | -